One subsystem of GCA_040096145.1 (dienerlab/2026_strain_course), a genome-scale metabolic model of an organism or community that the file does not name: 14 reactions and 7 genes.

- H+ + Pretyrosine → H2O + CO2 + L-Phenylalanine in the cytosol. L-arogenate hydro-lyase (decarboxylating; L-phenylalanine-forming) (EC 4.2.1.51), encoded by JBBMFH010000037_1_7. KEGG R00691; MetaNetX MNXR95958.
- 2-Oxoglutarate + L-Phenylalanine ⇌ L-Glutamate + Phenylpyruvate in the cytosol. L-Phenylalanine:2-oxoglutarate aminotransferase (EC 2.6.1.1, 2.6.1.57, 2.6.1.27), encoded by JBBMFH010000002_1_30 or JBBMFH010000024_1_46 or JBBMFH010000030_1_14. MetaNetX MNXR102631.
- 2-Oxoglutarate + L-Aspartate ⇌ L-Glutamate + Oxaloacetate in the cytosol. L-Aspartate:2-oxoglutarate aminotransferase (EC 2.6.1.1, 2.6.1.57, 2.6.1.27), encoded by JBBMFH010000002_1_30 or JBBMFH010000024_1_46 or JBBMFH010000030_1_14. KEGG R00355; MetaNetX MNXR96079.
- 2-Oxoglutarate + L-Tryptophan ⇌ L-Glutamate + Indolepyruvate in the cytosol. L-Tryptophan:2-oxoglutarate aminotransferase (EC 2.6.1.1, 2.6.1.57, 2.6.1.27), encoded by JBBMFH010000002_1_30 or JBBMFH010000024_1_46 or JBBMFH010000030_1_14. KEGG R00684; MetaNetX MNXR104947.
- 2-Oxoglutarate + L-Tyrosine ⇌ L-Glutamate + p-hydroxyphenylpyruvate in the cytosol. L-Tyrosine:2-oxoglutarate aminotransferase (EC 2.6.1.1, 2.6.1.57, 2.6.1.27), encoded by JBBMFH010000002_1_30 or JBBMFH010000024_1_46 or JBBMFH010000030_1_14. KEGG R00734; MetaNetX MNXR105000.
- 2-Oxoglutarate + L-Cysteine ⇌ L-Glutamate + Mercaptopyruvate in the cytosol. L-Cysteine:2-oxoglutarate aminotransferase (EC 2.6.1.1, 2.6.1.57, 2.6.1.27), encoded by JBBMFH010000002_1_30 or JBBMFH010000024_1_46 or JBBMFH010000030_1_14. KEGG R00895, R00896; MetaNetX MNXR96990.
- 2-Oxoglutarate + L-Cysteate ⇌ L-Glutamate + 3-Sulfopyruvate in the cytosol. L-Cysteate:2-oxoglutarate aminotransferase (EC 2.6.1.1, 2.6.1.57, 2.6.1.27), encoded by JBBMFH010000002_1_30 or JBBMFH010000024_1_46 or JBBMFH010000030_1_14. KEGG R02433; MetaNetX MNXR95161.
- 2-Oxoglutarate + 3-Sulfinoalanine ⇌ L-Glutamate + 3-Sulfinopyruvate in the cytosol. 3-Sulfino-L-alanine:2-oxoglutarate aminotransferase (EC 2.6.1.1, 2.6.1.57, 2.6.1.27), encoded by JBBMFH010000002_1_30 or JBBMFH010000024_1_46 or JBBMFH010000030_1_14. KEGG R02619; MetaNetX MNXR107620.
- 2-Oxoglutarate + 5-Hydroxy-L-tryptophan ⇌ L-Glutamate + 5-Hydroxyindolepyruvate in the cytosol. 5-Hydroxy-L-tryptophan:2-oxoglutarate aminotransferase (EC 2.6.1.1, 2.6.1.57, 2.6.1.27), encoded by JBBMFH010000002_1_30 or JBBMFH010000024_1_46 or JBBMFH010000030_1_14. MetaNetX MNXR107675.
- L-Glutamate + 4-methylthio 2-oxobutyrate ⇌ 2-Oxoglutarate + L-Methionine in the cytosol. 2-keto-4-methylthiobutyrate transamination (EC 2.6.1.1, 2.6.1.57, 2.6.1.27), encoded by JBBMFH010000002_1_30 or JBBMFH010000024_1_46 or JBBMFH010000030_1_14. KEGG R07396; MetaNetX MNXR95923.
- 2-Oxoglutarate + (2S,4R)-2-amino-4-hydroxypentanedioate ⇌ L-Glutamate + (2R)-2-hydroxy-4-oxopentanedioate in the cytosol. L-erythro-4-Hydroxyglutamate:2-oxoglutarate aminotransferase (EC 2.6.1.1, 2.6.1.57, 2.6.1.27), encoded by JBBMFH010000002_1_30 or JBBMFH010000024_1_46 or JBBMFH010000030_1_14.
- Oxaloacetate + Pretyrosine ⇌ L-Aspartate + Prephenate in the cytosol. L-arogenate:2-oxoglutarate aminotransferase (EC 2.6.1.1, 2.6.1.57, 2.6.1.27), encoded by JBBMFH010000002_1_30 or JBBMFH010000024_1_46 or JBBMFH010000030_1_14. KEGG R01731; MetaNetX MNXR107146.
- H+ + Prephenate → H2O + CO2 + Phenylpyruvate in the cytosol. prephenate hydro-lyase (decarboxylating; phenylpyruvate-forming) (EC 4.2.1.51), encoded by JBBMFH010000037_1_7. MetaNetX MNXR103123.
- Chorismate → Prephenate in the cytosol. Chorismate pyruvatemutase (EC 5.4.99.5), encoded by JBBMFH010000001_1_310 or JBBMFH010000005_1_10 or JBBMFH010000037_1_12 or JBBMFH010000037_1_7. KEGG R01715; MetaNetX MNXR96708.

Genes: JBBMFH010000002_1_30, JBBMFH010000024_1_46, JBBMFH010000030_1_14, JBBMFH010000037_1_7, JBBMFH010000001_1_310, JBBMFH010000005_1_10, JBBMFH010000037_1_12

Subsystem: L-phenylalanine biosynthesis I